One subsystem of AGORA2 Escherichia coli PA45, a genome-scale metabolic model of Escherichia coli PA45, version 2.01: 14 reactions and 14 genes.

- 5-amino-1-(5-phospho-D-ribosyl)imidazole + H2O -> 4-Amino-5-hydroxymethyl-2-methylpyrimidine + glycolaldehyde + 0.5 O2 + phosphate in the cytosol. 4-amino-5-hydroxymethyl-2-methylpyrimidine synthetase, encoded by BD57_RS01745.
- 4-Amino-5-hydroxymethyl-2-methylpyrimidine + ATP -> 4-Amino-2-methyl-5-phosphomethylpyrimidine + ADP + H+ in the cytosol. hydroxymethylpyrimidine kinase (ATP) (EC 2.7.1.49), encoded by BD57_RS11475.
- 4-Amino-2-methyl-5-phosphomethylpyrimidine + ATP -> 2-Methyl-4-amino-5-hydroxymethylpyrimidine diphosphate + ADP in the cytosol. phosphomethylpyrimidine kinase (EC 2.7.4.7), encoded by 1005511.3.2975_18.peg.
- 2-Methyl-4-amino-5-hydroxymethylpyrimidine diphosphate + 4-Methyl-5-(2-phosphoethyl)-thiazole + H+ -> Diphosphate + Thiamin monophosphate in the cytosol. thiamine-phosphate diphosphorylase (EC 2.5.1.3), encoded by BD57_RS01750.
- H2O + Thiamin monophosphate -> phosphate + Thiamin in the cytosol. Thiamin Phosphatase (EC 3.1.3.1, 3.1.3.100, 3.1.3.2), no gene assigned.
- ATP + Thiamin -> ADP + H+ + Thiamin monophosphate in the cytosol. thiamine kinase (EC 2.7.1.89), encoded by BD57_RS18110.
- ATP + Thiamin monophosphate -> ADP + Thiamine diphosphate in the cytosol. thiamine-phosphate kinase (EC 2.7.4.16), encoded by BD57_RS22605.
- 2-Methyl-4-amino-5-hydroxymethylpyrimidine diphosphate + 4-Methyl-5-[2-(phosphonooxy)ethyl]-1,3-thiazole-2-carboxylate + 2 H+ <-> CO2 + Diphosphate + Thiamin monophosphate in the cytosol. Thiamine-phosphate diphosphorylase, encoded by 1005511.3.5098_5.peg.
- 5-amino-1-(5-phospho-D-ribosyl)imidazole + H2O + NAD+ -> 4-Amino-2-methyl-5-phosphomethylpyrimidine + 2 Formate + 3 H+ + NADH in the cytosol. 4-amino-2-methyl-5-phosphomethylpyrimidine synthetase, no gene assigned.
- 5-amino-1-(5-phospho-D-ribosyl)imidazole + S-Adenosyl-L-methionine -> 4-Amino-2-methyl-5-phosphomethylpyrimidine + carbon monoxide + 5-Deoxyadenosine + Formate + 2 H+ + L-methionine in the cytosol. 4-amino-2-methyl-5-phosphomethylpyrimidine synthetase, encoded by 1005511.3.5099_16.peg.
- 4-Methyl-5-(2-hydroxyethyl)-thiazole + ATP -> 4-Methyl-5-(2-phosphoethyl)-thiazole + ADP + H+ in the cytosol. hydroxyethylthiazole kinase (EC 2.7.1.50), encoded by BD57_RS11470.
- Adenylyl-[ThiS protein] + S-sulfanylcysteine-[IscS protein] + NADPH <-> AMP + HS-[IscS protein] + NADP+ + Thiocarboxy-[ThiS protein] in the cytosol. tRNA uracil 4-sulfurtransferase, encoded by 1005511.3.632_15.peg.
- 1-deoxy-D-xylulose 5-phosphate + Iminoglycine + Thiocarboxy-[ThiS protein] <-> 2-[(2R,5Z)-2-Carboxy-4-methylthiazol-5(2H)-ylidene]ethyl phosphate + 2 H2O + H+ + [ThiS protein] in the cytosol. Thiazole synthase, encoded by 1005511.3.5095.peg.
- ATP + L-cysteine + 1-deoxy-D-xylulose 5-phosphate + L-tyrosine -> 4-Hydroxy-benzyl alcohol + 4-Methyl-5-(2-phosphoethyl)-thiazole + L-alanine + AMP + CO2 + H2O + H+ + Diphosphate in the cytosol. thiazole phosphate synthesis, encoded by BD57_RS01760 and unknown genes and BD57_RS01765 and BD57_RS01755.

Subsystem: Thiamine metabolism